Cardiolipin Biosynthesis CL(16:1(8Z)/16:0/18:2(9Z,12Z)/16:0) (SMP0640121)

Organism: Rattus norvegicus
Category: Metabolite Pathway / Metabolic
Propagated by homology from SMP0209274

Description
Cardiolipin (CL) is an important component of the inner mitochondrial membrane where it constitutes about 20% of the total lipid composition. It is essential for the optimal function of numerous enzymes that are involved in mitochondrial energy metabolism (Wikipedia). Cardiolipin biosynthesis occurs mainly in the mitochondria, but there also exists an alternative synthesis route for CDP-diacylglycerol that takes place in the endoplasmic reticulum. This second route may supplement this pathway. All membrane-localized enzymes are coloured dark green in the image. First, dihydroxyacetone phosphate (or glycerone phosphate) from glycolysis is used by the cytosolic enzyme glycerol-3-phosphate dehydrogenase [NAD(+)] to synthesize sn-glycerol 3-phosphate. Second, the mitochondrial outer membrane enzyme glycerol-3-phosphate acyltransferase esterifies an acyl-group to the sn-1 position of sn-glycerol 3-phosphate to form 1-acyl-sn-glycerol 3-phosphate (lysophosphatidic acid or LPA). Third, the enzyme 1-acyl-sn-glycerol-3-phosphate acyltransferase converts LPA into phosphatidic acid (PA or 1,2-diacyl-sn-glycerol 3-phosphate) by esterifying an acyl-group to the sn-2 position of the glycerol backbone. PA is then transferred to the inner mitochondrial membrane to continue cardiolipin synthesis. Fourth, magnesium-dependent phosphatidate cytidylyltransferase catalyzes the conversion of PA into CDP-diacylglycerol. Fifth, CDP-diacylglycerol--glycerol-3-phosphate 3-phosphatidyltransferase synthesizes phosphatidylglycerophosphate (PGP). Sixth, phosphatidylglycerophosphatase and protein-tyrosine phosphatase dephosphorylates PGP to form phosphatidylglycerol (PG). Last, cardiolipin synthase catalyzes the synthesis of cardiolipin by transferring a phosphatidyl group from a second CDP-diacylglycerol to PG. It requires a divalent metal cation cofactor.

References
PMID 15057822, PMID 22673903